Lactobacillus paracasei strain 1316.rep2_LPAR (Tjmoutinho/Lactobacillus): Riboflavin metabolism
Organism: Lacticaseibacillus paracasei
3 reactions and 2 genes.
The model file names no subsystems; reactions are grouped by the subsystem or pathway that their identifiers have in BiGG, VMH, KEGG or MetaCyc, so a group may be only a fragment of its pathway.

- ATP + Riboflavin <-> ADP + FMN + H+ in the cytosol. ATP:riboflavin 5'-phosphotransferase (EC 2.7.1.26), encoded by 1597_._18_._peg_._2814 and 1597_._18_._peg_._2814.
- ATP + FMN -> PPi + FAD in the cytosol. ATP:FMN adenylyltransferase (EC 2.7.7.2), encoded by 1597_._18_._peg_._2814 and 1597_._18_._peg_._2814.
- H2O + H+ + 2,5-Diamino-6-(5'-phosphoribosylamino)-4-pyrimidineone -> NH3 + 5-Amino-6--5-phosphoribosylaminouracil in the cytosol. 2,5-Diamino-6-hydroxy-4-(5-phosphoribosylamino)-pyrimidine 2-aminohydrolase (EC 3.5.4.26), encoded by 1597_._18_._peg_._1650.

Genes: 1597_._18_._peg_._2814, 1597_._18_._peg_._1650